Metabolic pathways - Streptococcus intermedius JTH08 (part 1 of 4)
KEGG pathway sie01100
Organism: Streptococcus intermedius JTH08 (Prokaryotes > Bacteria > Bacilli > Streptococcus)
Genes are placed on KEGG's reference pathway by orthology. The organism may not use every step.
Class: Pathway map

## Fatty acid biosynthesis, elongation (module M00083, complete in this genome)
(1) Acetyl-[acyl-carrier protein] + Malonyl-[acyl-carrier protein] <=> Acetoacetyl-[acp]. Acetyl-[acyl-carrier protein] + Malonyl-[acyl-carrier protein] <=> Acetoacetyl-[acp] + CO2 + Acyl-carrier protein (R04355, EC 2.3.1.179). Catalysed by 3-oxoacyl-[acyl-carrier-protein] synthase II: fabF (SCIM_0277).
(2) Acetoacetyl-[acp] <=> (3R)-3-Hydroxybutanoyl-[acyl-carrier protein]. (3R)-3-Hydroxybutanoyl-[acyl-carrier protein] + NADP+ <=> Acetoacetyl-[acp] + NADPH + H+ (R04533, EC 1.1.1.100). Catalysed by 3-oxoacyl-[acyl-carrier protein] reductase: fabG (SCIM_0276), fabG (SCIM_0472).
(3) (3R)-3-Hydroxybutanoyl-[acyl-carrier protein] <=> But-2-enoyl-[acyl-carrier protein]. (3R)-3-Hydroxybutanoyl-[acyl-carrier protein] <=> But-2-enoyl-[acyl-carrier protein] + H2O (R04428, EC 4.2.1.59). Catalysed by 3-hydroxyacyl-[acyl-carrier-protein] dehydratase: fabZ (SCIM_0279).
(4) But-2-enoyl-[acyl-carrier protein] <=> Butyryl-[acp]. Butyryl-[acp] + NAD+ <=> But-2-enoyl-[acyl-carrier protein] + NADH + H+ (R04429, EC 1.3.1.9). Catalysed by enoyl-[acyl-carrier protein] reductase II: fabK (SCIM_0274).
(5) Butyryl-[acp] + Malonyl-[acyl-carrier protein] <=> 3-Oxohexanoyl-[acp]. Butyryl-[acp] + Malonyl-[acyl-carrier protein] <=> 3-Oxohexanoyl-[acp] + CO2 + Acyl-carrier protein (R04952, EC 2.3.1.179). Catalysed by 3-oxoacyl-[acyl-carrier-protein] synthase II: fabF.
(6) 3-Oxohexanoyl-[acp] <=> (3R)-3-Hydroxyhexanoyl-[acyl-carrier protein]. (3R)-3-Hydroxyhexanoyl-[acyl-carrier protein] + NADP+ <=> 3-Oxohexanoyl-[acp] + NADPH + H+ (R04953, EC 1.1.1.100). Catalysed by 3-oxoacyl-[acyl-carrier protein] reductase: fabG.
(7) (3R)-3-Hydroxyhexanoyl-[acyl-carrier protein] <=> trans-Hex-2-enoyl-[acp]. (3R)-3-Hydroxyhexanoyl-[acyl-carrier protein] <=> trans-Hex-2-enoyl-[acp] + H2O (R04954, EC 4.2.1.59). Catalysed by 3-hydroxyacyl-[acyl-carrier-protein] dehydratase: fabZ.
(8) trans-Hex-2-enoyl-[acp] <=> Hexanoyl-[acp]. Hexanoyl-[acp] + NAD+ <=> trans-Hex-2-enoyl-[acp] + NADH + H+ (R04955, EC 1.3.1.9). Catalysed by enoyl-[acyl-carrier protein] reductase II: fabK.
(9) Hexanoyl-[acp] + Malonyl-[acyl-carrier protein] <=> 3-Oxooctanoyl-[acp]. Hexanoyl-[acp] + Malonyl-[acyl-carrier protein] <=> 3-Oxooctanoyl-[acp] + CO2 + Acyl-carrier protein (R04957, EC 2.3.1.179). Catalysed by 3-oxoacyl-[acyl-carrier-protein] synthase II: fabF.
(10) 3-Oxooctanoyl-[acp] <=> (3R)-3-Hydroxyoctanoyl-[acyl-carrier protein]. (3R)-3-Hydroxyoctanoyl-[acyl-carrier protein] + NADP+ <=> 3-Oxooctanoyl-[acp] + NADPH + H+ (R04536, EC 1.1.1.100). Catalysed by 3-oxoacyl-[acyl-carrier protein] reductase: fabG.
(11) (3R)-3-Hydroxyoctanoyl-[acyl-carrier protein] <=> trans-Oct-2-enoyl-[acp]. (3R)-3-Hydroxyoctanoyl-[acyl-carrier protein] <=> trans-Oct-2-enoyl-[acp] + H2O (R04537, EC 4.2.1.59). Catalysed by 3-hydroxyacyl-[acyl-carrier-protein] dehydratase: fabZ.
(12) trans-Oct-2-enoyl-[acp] <=> Octanoyl-[acp]. Octanoyl-[acp] + NAD+ <=> trans-Oct-2-enoyl-[acp] + NADH + H+ (R04958, EC 1.3.1.9). Catalysed by enoyl-[acyl-carrier protein] reductase II: fabK.
(13) Octanoyl-[acp] + Malonyl-[acyl-carrier protein] <=> 3-Oxodecanoyl-[acp]. Octanoyl-[acp] + Malonyl-[acyl-carrier protein] <=> 3-Oxodecanoyl-[acp] + CO2 + Acyl-carrier protein (R04960, EC 2.3.1.179). Catalysed by 3-oxoacyl-[acyl-carrier-protein] synthase II: fabF.
(14) 3-Oxodecanoyl-[acp] <=> (3R)-3-Hydroxydecanoyl-[acyl-carrier protein]. (3R)-3-Hydroxydecanoyl-[acyl-carrier protein] + NADP+ <=> 3-Oxodecanoyl-[acp] + NADPH (R04534, EC 1.1.1.100). Catalysed by 3-oxoacyl-[acyl-carrier protein] reductase: fabG.
(15) (3R)-3-Hydroxydecanoyl-[acyl-carrier protein] <=> trans-Dec-2-enoyl-[acp]. (3R)-3-Hydroxydecanoyl-[acyl-carrier protein] <=> trans-Dec-2-enoyl-[acp] + H2O (R04535, EC 4.2.1.59). Catalysed by 3-hydroxyacyl-[acyl-carrier-protein] dehydratase: fabZ.
(16) trans-Dec-2-enoyl-[acp] <=> Decanoyl-[acp]. Decanoyl-[acp] + NAD+ <=> trans-Dec-2-enoyl-[acp] + NADH + H+ (R04961, EC 1.3.1.9). Catalysed by enoyl-[acyl-carrier protein] reductase II: fabK.
(17) Decanoyl-[acp] + Malonyl-[acyl-carrier protein] <=> 3-Oxododecanoyl-[acp]. Decanoyl-[acp] + Malonyl-[acyl-carrier protein] <=> 3-Oxododecanoyl-[acp] + CO2 + Acyl-carrier protein (R04963, EC 2.3.1.179). Catalysed by 3-oxoacyl-[acyl-carrier-protein] synthase II: fabF.
(18) 3-Oxododecanoyl-[acp] <=> (3R)-3-Hydroxydodecanoyl-[acyl-carrier protein]. (3R)-3-Hydroxydodecanoyl-[acyl-carrier protein] + NADP+ <=> 3-Oxododecanoyl-[acp] + NADPH + H+ (R04964, EC 1.1.1.100). Catalysed by 3-oxoacyl-[acyl-carrier protein] reductase: fabG.
(19) (3R)-3-Hydroxydodecanoyl-[acyl-carrier protein] <=> trans-Dodec-2-enoyl-[acp]. (3R)-3-Hydroxydodecanoyl-[acyl-carrier protein] <=> trans-Dodec-2-enoyl-[acp] + H2O (R04965, EC 4.2.1.59). Catalysed by 3-hydroxyacyl-[acyl-carrier-protein] dehydratase: fabZ.
(20) trans-Dodec-2-enoyl-[acp] <=> Dodecanoyl-[acyl-carrier protein]. Dodecanoyl-[acyl-carrier protein] + NAD+ <=> trans-Dodec-2-enoyl-[acp] + NADH + H+ (R04724, EC 1.3.1.9). Catalysed by enoyl-[acyl-carrier protein] reductase II: fabK.
(21) Dodecanoyl-[acyl-carrier protein] + Malonyl-[acyl-carrier protein] <=> 3-Oxotetradecanoyl-[acp]. Dodecanoyl-[acyl-carrier protein] + Malonyl-[acyl-carrier protein] <=> 3-Oxotetradecanoyl-[acp] + CO2 + Acyl-carrier protein (R04726, EC 2.3.1.179). Catalysed by 3-oxoacyl-[acyl-carrier-protein] synthase II: fabF.
(22) 3-Oxotetradecanoyl-[acp] <=> (3R)-3-Hydroxytetradecanoyl-[acyl-carrier protein]. (3R)-3-Hydroxytetradecanoyl-[acyl-carrier protein] + NADP+ <=> 3-Oxotetradecanoyl-[acp] + NADPH + H+ (R04566, EC 1.1.1.100). Catalysed by 3-oxoacyl-[acyl-carrier protein] reductase: fabG.
(23) (3R)-3-Hydroxytetradecanoyl-[acyl-carrier protein] <=> trans-Tetradec-2-enoyl-[acp]. (3R)-3-Hydroxytetradecanoyl-[acyl-carrier protein] <=> trans-Tetradec-2-enoyl-[acp] + H2O (R04568, EC 4.2.1.59). Catalysed by 3-hydroxyacyl-[acyl-carrier-protein] dehydratase: fabZ.
(24) trans-Tetradec-2-enoyl-[acp] <=> Tetradecanoyl-[acp]. Tetradecanoyl-[acp] + NAD+ <=> trans-Tetradec-2-enoyl-[acp] + NADH + H+ (R04966, EC 1.3.1.9). Catalysed by enoyl-[acyl-carrier protein] reductase II: fabK.
(25) Tetradecanoyl-[acp] + Malonyl-[acyl-carrier protein] <=> 3-Oxohexadecanoyl-[acp]. Tetradecanoyl-[acp] + Malonyl-[acyl-carrier protein] <=> 3-Oxohexadecanoyl-[acp] + CO2 + Acyl-carrier protein (R04968, EC 2.3.1.179). Catalysed by 3-oxoacyl-[acyl-carrier-protein] synthase II: fabF.
(26) 3-Oxohexadecanoyl-[acp] <=> (3R)-3-Hydroxypalmitoyl-[acyl-carrier protein]. (3R)-3-Hydroxypalmitoyl-[acyl-carrier protein] + NADP+ <=> 3-Oxohexadecanoyl-[acp] + NADPH + H+ (R04543, EC 1.1.1.100). Catalysed by 3-oxoacyl-[acyl-carrier protein] reductase: fabG.
(27) (3R)-3-Hydroxypalmitoyl-[acyl-carrier protein] <=> trans-Hexadec-2-enoyl-[acp]. (3R)-3-Hydroxypalmitoyl-[acyl-carrier protein] <=> trans-Hexadec-2-enoyl-[acp] + H2O (R04544, EC 4.2.1.59). Catalysed by 3-hydroxyacyl-[acyl-carrier-protein] dehydratase: fabZ.
(28) trans-Hexadec-2-enoyl-[acp] <=> Hexadecanoyl-[acp]. Hexadecanoyl-[acp] + NAD+ <=> trans-Hexadec-2-enoyl-[acp] + NADH + H+ (R04969, EC 1.3.1.9). Catalysed by enoyl-[acyl-carrier protein] reductase II: fabK.

## De novo purine biosynthesis, PRPP + glutamine => IMP (module M00048, complete in this genome)
(1) 5-Phospho-alpha-D-ribose 1-diphosphate + L-Glutamine <=> 5-Phosphoribosylamine. 5-Phosphoribosylamine + Diphosphate + L-Glutamate <=> L-Glutamine + 5-Phospho-alpha-D-ribose 1-diphosphate + H2O (R01072, EC 2.4.2.14). Catalysed by amidophosphoribosyltransferase: purF (SCIM_0024).
(2) 5-Phosphoribosylamine <=> 5'-Phosphoribosylglycinamide. ATP + 5-Phosphoribosylamine + Glycine <=> ADP + Orthophosphate + 5'-Phosphoribosylglycinamide (R04144, EC 6.3.4.13). Catalysed by phosphoribosylamine---glycine ligase: purD (SCIM_0033).
(3) 5'-Phosphoribosylglycinamide <=> 5'-Phosphoribosyl-N-formylglycinamide. 10-Formyltetrahydrofolate + 5'-Phosphoribosylglycinamide <=> Tetrahydrofolate + 5'-Phosphoribosyl-N-formylglycinamide (R04325, EC 2.1.2.2). Catalysed by phosphoribosylglycinamide formyltransferase 1: purN (SCIM_0026).
(4) 5'-Phosphoribosyl-N-formylglycinamide <=> 2-(Formamido)-N1-(5'-phosphoribosyl)acetamidine. ATP + 5'-Phosphoribosyl-N-formylglycinamide + L-Glutamine + H2O <=> ADP + Orthophosphate + 2-(Formamido)-N1-(5'-phosphoribosyl)acetamidine + L-Glutamate (R04463, EC 6.3.5.3). Catalysed by phosphoribosylformylglycinamidine synthase: SCIM_0022.
(5) 2-(Formamido)-N1-(5'-phosphoribosyl)acetamidine <=> Aminoimidazole ribotide. ATP + 2-(Formamido)-N1-(5'-phosphoribosyl)acetamidine <=> ADP + Orthophosphate + Aminoimidazole ribotide (R04208, EC 6.3.3.1). Catalysed by phosphoribosylformylglycinamidine cyclo-ligase: purM (SCIM_0025).
(6) Aminoimidazole ribotide <=> 5-Carboxyamino-1-(5-phospho-D-ribosyl)imidazole. ATP + Aminoimidazole ribotide + HCO3- <=> ADP + Orthophosphate + 5-Carboxyamino-1-(5-phospho-D-ribosyl)imidazole (R07404, EC 6.3.4.18). Catalysed by 5-(carboxyamino)imidazole ribonucleotide synthase: purK (SCIM_0036).
(7) 5-Carboxyamino-1-(5-phospho-D-ribosyl)imidazole <=> 1-(5-Phospho-D-ribosyl)-5-amino-4-imidazolecarboxylate (R07405, EC 5.4.99.18). Catalysed by 5-(carboxyamino)imidazole ribonucleotide mutase: purE (SCIM_0035).
(8) 1-(5-Phospho-D-ribosyl)-5-amino-4-imidazolecarboxylate <=> 1-(5'-Phosphoribosyl)-5-amino-4-(N-succinocarboxamide)-imidazole. ATP + 1-(5-Phospho-D-ribosyl)-5-amino-4-imidazolecarboxylate + L-Aspartate <=> ADP + Orthophosphate + 1-(5'-Phosphoribosyl)-5-amino-4-(N-succinocarboxamide)-imidazole (R04591, EC 6.3.2.6). Catalysed by phosphoribosylaminoimidazole-succinocarboxamide synthase: SCIM_0021.
(9) 1-(5'-Phosphoribosyl)-5-amino-4-(N-succinocarboxamide)-imidazole <=> 1-(5'-Phosphoribosyl)-5-amino-4-imidazolecarboxamide. 1-(5'-Phosphoribosyl)-5-amino-4-(N-succinocarboxamide)-imidazole <=> Fumarate + 1-(5'-Phosphoribosyl)-5-amino-4-imidazolecarboxamide (R04559, EC 4.3.2.2). Catalysed by adenylosuccinate lyase: purB (SCIM_0043).
(10) 1-(5'-Phosphoribosyl)-5-amino-4-imidazolecarboxamide <=> 1-(5'-Phosphoribosyl)-5-formamido-4-imidazolecarboxamide. 10-Formyltetrahydrofolate + 1-(5'-Phosphoribosyl)-5-amino-4-imidazolecarboxamide <=> Tetrahydrofolate + 1-(5'-Phosphoribosyl)-5-formamido-4-imidazolecarboxamide (R04560, EC 2.1.2.3). Catalysed by phosphoribosylaminoimidazolecarboxamide formyltransferase / IMP cyclohydrolase: purH (SCIM_0028).
(11) 1-(5'-Phosphoribosyl)-5-formamido-4-imidazolecarboxamide <=> IMP. IMP + H2O <=> 1-(5'-Phosphoribosyl)-5-formamido-4-imidazolecarboxamide (R01127, EC 3.5.4.10). Catalysed by phosphoribosylaminoimidazolecarboxamide formyltransferase / IMP cyclohydrolase: purH.

## Glycolysis (Embden-Meyerhof pathway), glucose => pyruvate (module M00001, complete in this genome)
(1) alpha-D-Glucose <=> alpha-D-Glucose 6-phosphate. ATP + alpha-D-Glucose <=> ADP + alpha-D-Glucose 6-phosphate (R01786, EC 2.7.1.2). Catalysed by glucokinase: gki (SCIM_0780).
(2) alpha-D-Glucose 6-phosphate <=> D-Fructose 6-phosphate (R13199, EC 5.3.1.9). Catalysed by glucose-6-phosphate isomerase: pgi (SCIM_0133).
(3) D-Fructose 6-phosphate <=> D-Fructose 1,6-bisphosphate. ATP + D-Fructose 6-phosphate <=> ADP + D-Fructose 1,6-bisphosphate (R00756, EC 2.7.1.11). Catalysed by 6-phosphofructokinase 1: pfk (SCIM_1064).
(4) D-Fructose 1,6-bisphosphate <=> Glycerone phosphate + D-Glyceraldehyde 3-phosphate (R01068, EC 4.1.2.13). Catalysed by fructose-bisphosphate aldolase, class II: fbaA (SCIM_0325).
(5) Glycerone phosphate <=> D-Glyceraldehyde 3-phosphate. D-Glyceraldehyde 3-phosphate <=> Glycerone phosphate (R01015, EC 5.3.1.1). Catalysed by triosephosphate isomerase (TIM): tpiA (SCIM_0605), SCIM_1699.
(6) D-Glyceraldehyde 3-phosphate <=> 3-Phospho-D-glyceroyl phosphate. D-Glyceraldehyde 3-phosphate + Orthophosphate + NAD+ <=> 3-Phospho-D-glyceroyl phosphate + NADH + H+ (R01061, EC 1.2.1.12). Catalysed by glyceraldehyde 3-phosphate dehydrogenase (phosphorylating): gapA (SCIM_0156).
(7) 3-Phospho-D-glyceroyl phosphate <=> 3-Phospho-D-glycerate. ATP + 3-Phospho-D-glycerate <=> ADP + 3-Phospho-D-glyceroyl phosphate (R01512, EC 2.7.2.3). Catalysed by phosphoglycerate kinase: pgk (SCIM_1504).
(8) 3-Phospho-D-glycerate <=> 2-Phospho-D-glycerate. 2-Phospho-D-glycerate <=> 3-Phospho-D-glycerate (R01518, EC 5.4.2.11). Catalysed by 2,3-bisphosphoglycerate-dependent phosphoglycerate mutase: gpmA (SCIM_1166), SCIM_1563.
(9) 2-Phospho-D-glycerate <=> Phosphoenolpyruvate. 2-Phospho-D-glycerate <=> Phosphoenolpyruvate + H2O (R00658, EC 4.2.1.11). Catalysed by enolase 1/2/3: eno (SCIM_0814).
(10) Phosphoenolpyruvate <=> Pyruvate. ATP + Pyruvate <=> ADP + Phosphoenolpyruvate (R00200, EC 2.7.1.40). Catalysed by pyruvate kinase: pykF (SCIM_1063).

## Deoxyribonucleotide biosynthesis, ADP/GDP/CDP/UDP => dATP/dGTP/dCTP/dUTP (module M00053, complete in this genome)
(1) ADP <=> dADP. dADP + Thioredoxin disulfide + H2O <=> Thioredoxin + ADP (R02017, EC 1.17.4.1). Catalysed by ribonucleoside-diphosphate reductase alpha chain: nrdE (SCIM_0589); ribonucleoside-diphosphate reductase beta chain: nrdF (SCIM_0587).
(2) dADP <=> dATP. ATP + dADP <=> ADP + dATP (R01137, EC 2.7.4.6). Catalysed by nucleoside-diphosphate kinase: ndk (SCIM_0728).
(3) New starting compound: GDP <=> dGDP. dGDP + Thioredoxin disulfide + H2O <=> GDP + Thioredoxin (R02019, EC 1.17.4.1). Catalysed by ribonucleoside-diphosphate reductase alpha chain: nrdE; ribonucleoside-diphosphate reductase beta chain: nrdF.
(4) dGDP <=> dGTP. ATP + dGDP <=> ADP + dGTP (R01857, EC 2.7.4.6). Catalysed by nucleoside-diphosphate kinase: ndk.
(5) New starting compound: CDP <=> dCDP. dCDP + Thioredoxin disulfide + H2O <=> Thioredoxin + CDP (R02024, EC 1.17.4.1). Catalysed by ribonucleoside-diphosphate reductase alpha chain: nrdE; ribonucleoside-diphosphate reductase beta chain: nrdF.
(6) dCDP <=> dCTP. ATP + dCDP <=> ADP + dCTP (R02326, EC 2.7.4.6). Catalysed by nucleoside-diphosphate kinase: ndk.
(7) New starting compound: UDP <=> dUDP. dUDP + Thioredoxin disulfide + H2O <=> Thioredoxin + UDP (R02018, EC 1.17.4.1). Catalysed by ribonucleoside-diphosphate reductase alpha chain: nrdE; ribonucleoside-diphosphate reductase beta chain: nrdF.
(8) dUDP <=> dUTP. ATP + dUDP <=> ADP + dUTP (R02331, EC 2.7.4.6). Catalysed by nucleoside-diphosphate kinase: ndk.

## Gluconeogenesis, oxaloacetate => fructose-6P (module M00003, complete in this genome)
(1) Oxaloacetate <=> Phosphoenolpyruvate. ATP + Oxaloacetate <=> ADP + Phosphoenolpyruvate + CO2 (R00341, EC 4.1.1.49). Catalysed by phosphoenolpyruvate carboxykinase (ATP): pckA (SCIM_0418).
(2) Phosphoenolpyruvate <=> 2-Phospho-D-glycerate. Reaction R00658 (eno), as in step 9 of module M00001.
(3) 2-Phospho-D-glycerate <=> 3-Phospho-D-glycerate. Reaction R01518 (gpmA, SCIM_1563), as in step 8 of module M00001.
(4) 3-Phospho-D-glycerate <=> 3-Phospho-D-glyceroyl phosphate. Reaction R01512 (pgk), as in step 7 of module M00001.
(5) 3-Phospho-D-glyceroyl phosphate <=> D-Glyceraldehyde 3-phosphate. Reaction R01061 (gapA), as in step 6 of module M00001.
(6) D-Glyceraldehyde 3-phosphate <=> Glycerone phosphate. Reaction R01015 (tpiA, SCIM_1699), as in step 5 of module M00001.
(7) Glycerone phosphate + D-Glyceraldehyde 3-phosphate <=> D-Fructose 1,6-bisphosphate. Reaction R01068 (fbaA), as in step 4 of module M00001.
(8) D-Fructose 1,6-bisphosphate <=> D-Fructose 6-phosphate. D-Fructose 1,6-bisphosphate + H2O <=> D-Fructose 6-phosphate + Orthophosphate (R00762, EC 3.1.3.11). Catalysed by fructose-1,6-bisphosphatase III: fbp (SCIM_0688).

## UDP-MurNAc biosynthesis, Fru-6P => UDP-MurNAc (module M00995, complete in this genome)
(1) D-Fructose 6-phosphate <=> D-Glucosamine 6-phosphate. L-Glutamine + D-Fructose 6-phosphate <=> L-Glutamate + D-Glucosamine 6-phosphate (R00768, EC 2.6.1.16). Catalysed by glutamine---fructose-6-phosphate transaminase (isomerizing): glmS (SCIM_1487).
(2) D-Glucosamine 6-phosphate <=> alpha-D-Glucosamine 1-phosphate. alpha-D-Glucosamine 1-phosphate <=> D-Glucosamine 6-phosphate (R02060, EC 5.4.2.10). Catalysed by phosphoglucosamine mutase: glmM (SCIM_0997).
(3) alpha-D-Glucosamine 1-phosphate <=> N-Acetyl-alpha-D-glucosamine 1-phosphate. Acetyl-CoA + alpha-D-Glucosamine 1-phosphate <=> CoA + N-Acetyl-alpha-D-glucosamine 1-phosphate (R05332, EC 2.3.1.157). Catalysed by bifunctional UDP-N-acetylglucosamine pyrophosphorylase / glucosamine-1-phosphate N-acetyltransferase: glmU (SCIM_0476).
(4) N-Acetyl-alpha-D-glucosamine 1-phosphate <=> UDP-N-acetyl-alpha-D-glucosamine. UTP + N-Acetyl-alpha-D-glucosamine 1-phosphate <=> Diphosphate + UDP-N-acetyl-alpha-D-glucosamine (R00416, EC 2.7.7.23). Catalysed by bifunctional UDP-N-acetylglucosamine pyrophosphorylase / glucosamine-1-phosphate N-acetyltransferase: glmU.
(5) UDP-N-acetyl-alpha-D-glucosamine <=> UDP-N-acetyl-3-(1-carboxyvinyl)-D-glucosamine. Phosphoenolpyruvate + UDP-N-acetyl-alpha-D-glucosamine <=> UDP-N-acetyl-3-(1-carboxyvinyl)-D-glucosamine + Orthophosphate (R00660, EC 2.5.1.7). Catalysed by UDP-N-acetylglucosamine 1-carboxyvinyltransferase: SCIM_0905, murA (SCIM_1101).
(6) UDP-N-acetyl-3-(1-carboxyvinyl)-D-glucosamine <=> UDP-N-acetylmuramate. UDP-N-acetylmuramate + NAD+ <=> UDP-N-acetyl-3-(1-carboxyvinyl)-D-glucosamine + NADH + H+ (R03191, EC 1.3.1.98). Catalysed by UDP-N-acetylmuramate dehydrogenase: murB (SCIM_0978). Alternatively: UDP-N-acetylmuramate + NADP+ <=> UDP-N-acetyl-3-(1-carboxyvinyl)-D-glucosamine + NADPH + H+ (R03192, EC 1.3.1.98). Catalysed by UDP-N-acetylmuramate dehydrogenase: murB.

## Threonine biosynthesis, aspartate => homoserine => threonine (module M00018, complete in this genome)
(1) L-Aspartate <=> 4-Phospho-L-aspartate. ATP + L-Aspartate <=> ADP + 4-Phospho-L-aspartate (R00480, EC 2.7.2.4). Catalysed by aspartate kinase: lysC (SCIM_0270).
(2) 4-Phospho-L-aspartate <=> L-Aspartate 4-semialdehyde. L-Aspartate 4-semialdehyde + Orthophosphate + NADP+ <=> 4-Phospho-L-aspartate + NADPH + H+ (R02291, EC 1.2.1.11). Catalysed by aspartate-semialdehyde dehydrogenase: asd (SCIM_0972).
(3) L-Aspartate 4-semialdehyde <=> L-Homoserine. L-Homoserine + NAD+ <=> L-Aspartate 4-semialdehyde + NADH + H+ (R01773, EC 1.1.1.3). Catalysed by homoserine dehydrogenase: thrA (SCIM_0945). Alternatively: L-Homoserine + NADP+ <=> L-Aspartate 4-semialdehyde + NADPH + H+ (R01775, EC 1.1.1.3). Catalysed by homoserine dehydrogenase: thrA.
(4) L-Homoserine <=> O-Phospho-L-homoserine. ATP + L-Homoserine <=> ADP + O-Phospho-L-homoserine (R01771, EC 2.7.1.39). Catalysed by homoserine kinase: thrB (SCIM_0944).
(5) O-Phospho-L-homoserine <=> L-Threonine. O-Phospho-L-homoserine + H2O <=> L-Threonine + Orthophosphate (R01466, EC 4.2.3.1). Catalysed by threonine synthase: thrC (SCIM_0085).

## Pyrimidine deoxyribonucleotide biosynthesis, UDP => dTTP (module M00938, complete in this genome)
(1) UDP <=> dUDP. Reaction R02018 (nrdE, nrdF), as in step 7 of module M00053.
(2) dUDP <=> dUTP. Reaction R02331 (ndk), as in step 8 of module M00053.
(3) dUTP <=> dUMP. dUTP + H2O <=> dUMP + Diphosphate (R02100, EC 3.6.1.23). Catalysed by dUTP diphosphatase: dutA (SCIM_1519).
(4) dUMP <=> dTMP. dUMP + 5,10-Methylenetetrahydrofolate <=> Dihydrofolate + dTMP (R02101, EC 2.1.1.45). Catalysed by thymidylate synthase: thyA (SCIM_0708).
(5) dTMP <=> dTDP. ATP + dTMP <=> ADP + dTDP (R02094, EC 2.7.4.9). Catalysed by dTMP kinase: SCIM_0443.
(6) dTDP <=> dTTP. ATP + dTDP <=> ADP + dTTP (R02093, EC 2.7.4.6). Catalysed by nucleoside-diphosphate kinase: ndk.

## Guanine ribonucleotide biosynthesis, IMP => GDP,GTP (module M00050, complete in this genome)
(1) IMP <=> Xanthosine 5'-phosphate. IMP + NAD+ + H2O <=> Xanthosine 5'-phosphate + NADH + H+ (R01130, EC 1.1.1.205). Catalysed by IMP dehydrogenase: guaB (SCIM_1696).
(2) Xanthosine 5'-phosphate <=> GMP. ATP + Xanthosine 5'-phosphate + Ammonia <=> AMP + Diphosphate + GMP (R01230, EC 6.3.5.2). Catalysed by GMP synthase (glutamine-hydrolysing): guaA (SCIM_0865). Alternatively: ATP + Xanthosine 5'-phosphate + L-Glutamine + H2O <=> AMP + Diphosphate + GMP + L-Glutamate (R01231, EC 6.3.5.2). Catalysed by GMP synthase (glutamine-hydrolysing): guaA.
(3) GMP <=> GDP. ATP + GMP <=> ADP + GDP (R00332, EC 2.7.4.8). Catalysed by guanylate kinase: gmk (SCIM_0367).
(4) GDP <=> GTP. ATP + GDP <=> ADP + GTP (R00330, EC 2.7.4.6). Catalysed by nucleoside-diphosphate kinase: ndk.

## Pyrimidine ribonucleotide biosynthesis, UMP => UDP/UTP,CDP/CTP (module M00052, complete in this genome)
(1) UMP <=> UDP. ATP + UMP <=> ADP + UDP (R00158, EC 2.7.4.22). Catalysed by uridylate kinase: pyrH (SCIM_0489).
(2) UDP <=> UTP. ATP + UDP <=> ADP + UTP (R00156, EC 2.7.4.6). Catalysed by nucleoside-diphosphate kinase: ndk.
(3) UTP <=> CTP. ATP + UTP + Ammonia <=> ADP + Orthophosphate + CTP (R00571, EC 6.3.4.2). Catalysed by CTP synthase: SCIM_1328. Alternatively: ATP + UTP + L-Glutamine + H2O <=> ADP + Orthophosphate + CTP + L-Glutamate (R00573, EC 6.3.4.2). Catalysed by CTP synthase: SCIM_1328.
(4) CTP <=> CDP. ATP + CDP <=> ADP + CTP (R00570, EC 2.7.4.6). Catalysed by nucleoside-diphosphate kinase: ndk.

## Pentose phosphate pathway, oxidative phase, glucose-6P => ribulose-5P (module M00006, complete in this genome)
(1) beta-D-Glucose 6-phosphate <=> D-Glucono-1,5-lactone 6-phosphate. beta-D-Glucose 6-phosphate + NADP+ <=> D-Glucono-1,5-lactone 6-phosphate + NADPH + H+ (R02736, EC 1.1.1.363, 1.1.1.49). Catalysed by glucose-6-phosphate 1-dehydrogenase: gdh (SCIM_1020). Alternatively: beta-D-Glucose 6-phosphate + NAD+ <=> D-Glucono-1,5-lactone 6-phosphate + NADH + H+ (R10907, EC 1.1.1.363). Catalysed by glucose-6-phosphate 1-dehydrogenase: gdh.
(2) D-Glucono-1,5-lactone 6-phosphate <=> 6-Phospho-D-gluconate. D-Glucono-1,5-lactone 6-phosphate + H2O <=> 6-Phospho-D-gluconate (R02035, EC 3.1.1.31). Catalysed by 6-phosphogluconolactonase: SCIM_0546.
(3) 6-Phospho-D-gluconate <=> D-Ribulose 5-phosphate. 6-Phospho-D-gluconate + NADP+ <=> D-Ribulose 5-phosphate + CO2 + NADPH + H+ (R01528, EC 1.1.1.44). Catalysed by 6-phosphogluconate dehydrogenase: gnd (SCIM_1237). Alternatively: 6-Phospho-D-gluconate + NAD+ <=> D-Ribulose 5-phosphate + CO2 + NADH + H+ (R10221, EC 1.1.1.343). Catalysed by 6-phosphogluconate dehydrogenase: gnd.

## Adenine ribonucleotide biosynthesis, IMP => ADP,ATP (module M00049, complete in this genome)
(1) IMP <=> N6-(1,2-Dicarboxyethyl)-AMP. GTP + IMP + L-Aspartate <=> GDP + Orthophosphate + N6-(1,2-Dicarboxyethyl)-AMP (R01135, EC 6.3.4.4). Catalysed by adenylosuccinate synthase: purA (SCIM_0121).
(2) N6-(1,2-Dicarboxyethyl)-AMP <=> AMP. N6-(1,2-Dicarboxyethyl)-AMP <=> Fumarate + AMP (R01083, EC 4.3.2.2). Catalysed by adenylosuccinate lyase: purB.
(3) AMP <=> ADP. ATP + AMP <=> 2 ADP (R00127, EC 2.7.4.3). Catalysed by adenylate kinase: adk (SCIM_1534).
(4) ADP <=> ATP. ATP + NDP <=> ADP + Nucleoside triphosphate (R00331, EC 2.7.4.6). Catalysed by nucleoside-diphosphate kinase: ndk.

## C1-unit interconversion, prokaryotes (module M00140, complete in this genome)
(1) Tetrahydrofolate <=> 5,10-Methylenetetrahydrofolate. 5,10-Methylenetetrahydrofolate + Glycine + H2O <=> Tetrahydrofolate + L-Serine (R00945, EC 2.1.2.1). Catalysed by glycine hydroxymethyltransferase: glyA (SCIM_0861).
(2) 5,10-Methylenetetrahydrofolate <=> 5,10-Methenyltetrahydrofolate. 5,10-Methylenetetrahydrofolate + NADP+ <=> 5,10-Methenyltetrahydrofolate + NADPH (R01220, EC 1.5.1.5). Catalysed by methylenetetrahydrofolate dehydrogenase (NADP+) / methenyltetrahydrofolate cyclohydrolase: folD (SCIM_1187).
(3) 5,10-Methenyltetrahydrofolate <=> 10-Formyltetrahydrofolate. 5,10-Methenyltetrahydrofolate + H2O <=> 10-Formyltetrahydrofolate + H+ (R01655, EC 3.5.4.9). Catalysed by methylenetetrahydrofolate dehydrogenase (NADP+) / methenyltetrahydrofolate cyclohydrolase: folD.
(4) 10-Formyltetrahydrofolate <=> Tetrahydrofolate. Tetrahydrofolate + Formate + ATP <=> ADP + Orthophosphate + 10-Formyltetrahydrofolate (R00943, EC 6.3.4.3). Catalysed by formate--tetrahydrofolate ligase: fhs (SCIM_1023).

## Coenzyme A biosynthesis, pantothenate => CoA (module M00120, complete in this genome)
(1) Pantothenate <=> D-4'-Phosphopantothenate. ATP + Pantothenate <=> ADP + D-4'-Phosphopantothenate (R03018, EC 2.7.1.33). Catalysed by type I pantothenate kinase: coaA (SCIM_0789).
(2) D-4'-Phosphopantothenate <=> (R)-4'-Phosphopantothenoyl-L-cysteine. CTP + D-4'-Phosphopantothenate + L-Cysteine <=> CMP + Diphosphate + (R)-4'-Phosphopantothenoyl-L-cysteine (R04231, EC 6.3.2.5). Catalysed by phosphopantothenate---cysteine ligase (CTP): SCIM_1024.
(3) (R)-4'-Phosphopantothenoyl-L-cysteine <=> Pantetheine 4'-phosphate. (R)-4'-Phosphopantothenoyl-L-cysteine <=> Pantetheine 4'-phosphate + CO2 (R03269, EC 4.1.1.36). Catalysed by phosphopantothenoylcysteine decarboxylase: dfp (SCIM_1025).
(4) Pantetheine 4'-phosphate <=> Dephospho-CoA. ATP + Pantetheine 4'-phosphate <=> Diphosphate + Dephospho-CoA (R03035, EC 2.7.7.3). Catalysed by pantetheine-phosphate adenylyltransferase: kdtB (SCIM_0396).
(5) Dephospho-CoA <=> CoA. ATP + Dephospho-CoA <=> ADP + CoA (R00130, EC 2.7.1.24). Catalysed by dephospho-CoA kinase: coaE (SCIM_0918).

## Galactose degradation, Leloir pathway, galactose => alpha-D-glucose-1P (module M00632, complete in this genome)
(1) D-Galactose <=> alpha-D-Galactose (R10619, EC 5.1.3.3). Catalysed by aldose 1-epimerase: galM (SCIM_0052).
(2) alpha-D-Galactose <=> alpha-D-Galactose 1-phosphate. ATP + alpha-D-Galactose <=> ADP + alpha-D-Galactose 1-phosphate (R01092, EC 2.7.1.6). Catalysed by galactokinase: galK (SCIM_0949).
(3) alpha-D-Galactose 1-phosphate + UDP-glucose <=> UDP-alpha-D-galactose + D-Glucose 1-phosphate. UDP-glucose + alpha-D-Galactose 1-phosphate <=> D-Glucose 1-phosphate + UDP-alpha-D-galactose (R00955, EC 2.7.7.12). Catalysed by UDPglucose--hexose-1-phosphate uridylyltransferase: galT (SCIM_0948).
(4) UDP-alpha-D-galactose <=> UDP-glucose. UDP-glucose <=> UDP-alpha-D-galactose (R00291, EC 5.1.3.2). Catalysed by UDP-glucose 4-epimerase: galE2 (SCIM_0668), SCIM_1698.

## Fatty acid biosynthesis, initiation (module M00082, complete in this genome)
(1) Acetyl-CoA <=> Malonyl-CoA. ATP + Acetyl-CoA + HCO3- <=> ADP + Orthophosphate + Malonyl-CoA (R00742, EC 6.4.1.2). Catalysed by acetyl-CoA carboxylase, biotin carboxylase subunit: accC (SCIM_0280); acetyl-CoA carboxylase carboxyl transferase subunit alpha: accA (SCIM_0282); acetyl-CoA carboxylase carboxyl transferase subunit beta: accD (SCIM_0281); acetyl-CoA carboxylase biotin carboxyl carrier protein: accB (SCIM_0278).
(2) Malonyl-CoA <=> Malonyl-[acyl-carrier protein]. Malonyl-CoA + Acyl-carrier protein <=> CoA + Malonyl-[acyl-carrier protein] (R01626, EC 2.3.1.39). Catalysed by [acyl-carrier-protein] S-malonyltransferase: fabD (SCIM_0275).
(3) From the substrate of step 1: Acetyl-CoA <=> Acetyl-[acyl-carrier protein]. Reaction R01624. No gene is listed for this step.
(4) Acetyl-[acyl-carrier protein] + Malonyl-[acyl-carrier protein] <=> Acetoacetyl-[acp]. Reaction R04355 (fabF), as in step 1 of module M00083.
  Alternative to steps 3-4: Acetyl-CoA + Malonyl-[acyl-carrier protein] <=> Acetoacetyl-[acp]. Acetyl-CoA + Malonyl-[acyl-carrier protein] <=> Acetoacetyl-[acp] + CoA + CO2 (R10707, EC 2.3.1.180). Catalysed by 3-oxoacyl-[acyl-carrier-protein] synthase III: fabH (SCIM_0273).

## dTDP-L-Rha biosynthesis, Glc-1P => dTDP-L-Rha (module M00793, complete in this genome)
(1) D-Glucose 1-phosphate <=> dTDP-glucose. dTTP + D-Glucose 1-phosphate <=> Diphosphate + dTDP-glucose (R02328, EC 2.7.7.24). Catalysed by glucose-1-phosphate thymidylyltransferase: rmlA (SCIM_0665).
(2) dTDP-glucose <=> dTDP-4-oxo-6-deoxy-D-glucose. dTDP-glucose <=> dTDP-4-oxo-6-deoxy-D-glucose + H2O (R06513, EC 4.2.1.46). Catalysed by dTDP-glucose 4,6-dehydratase: rmlB (SCIM_0667).
